Pathway: Oxidative phosphorylation - Pseudomonas sp. TCU-HL1
KEGG pathway pset00190
Organism: Pseudomonas sp. TCU-HL1 (Prokaryotes > Bacteria > other Gammaproteobacteria > Pseudomonas)
The steps and any description are KEGG's general ones. This genome's genes are matched to them by orthology.
Class: Metabolism > Energy metabolism

[Reactions]
Succinate + Quinone => Fumarate + Hydroquinone. Quinone + Succinate <=> Hydroquinone + Fumarate (R02164, EC 1.3.5.1). Catalysed by succinate dehydrogenase flavoprotein subunit: THL1_2175; succinate dehydrogenase iron-sulfur subunit: THL1_2176; succinate dehydrogenase cytochrome b subunit: THL1_2173; succinate dehydrogenase membrane anchor subunit: THL1_2174.
Ubiquinone + NADH + H+ => Ubiquinol + NAD+. Ubiquinone + NADH + H+ + 4 H+ <=> Ubiquinol + NAD+ + 4 H+ (R11945, EC 7.1.1.2). Catalysed by NADH-quinone oxidoreductase subunit A: THL1_2461; NADH-quinone oxidoreductase subunit B: THL1_2460; NADH-quinone oxidoreductase subunit E: THL1_2458; NADH-quinone oxidoreductase subunit F: THL1_2457; NADH-quinone oxidoreductase subunit G: THL1_2456; NADH-quinone oxidoreductase subunit H: THL1_2455; NADH-quinone oxidoreductase subunit I: THL1_2454; NADH-quinone oxidoreductase subunit J: THL1_2453; NADH-quinone oxidoreductase subunit K: THL1_2452; NADH-quinone oxidoreductase subunit L: THL1_2451; NADH-quinone oxidoreductase subunit M: THL1_2450; NADH-quinone oxidoreductase subunit N: THL1_2449; NADH-quinone oxidoreductase subunit C/D: THL1_2459.

[Other genes on the map]
THL1_1005: NADH dehydrogenase [K03885; EC 1.6.5.9]
THL1_1108: ubiquinol-cytochrome C reductase [K00411; EC 7.1.1.8]
THL1_1109: Ubiquinol--cytochrome c reductase cytochrome B subunit [K00412]
THL1_1110: cytochrome C [K00413]
THL1_1515: polyphosphate kinase [K22468; EC 2.7.4.34]
THL1_2577: cytochrome B558 subunit A [K02275; EC 7.1.1.9]
THL1_2578: cytochrome C oxidase [K02274; EC 7.1.1.9]
THL1_2579: cytochrome C oxidase subunit III [K02276; EC 7.1.1.9]
THL1_2580: bb3-type cytochrome oxidase subunit IV [K02276; EC 7.1.1.9]
THL1_2581: cytochrome C oxidase subunit IV [K02277; EC 7.1.1.9]
THL1_2904: pyridine nucleotide-disulfide oxidoreductase [K03885; EC 1.6.5.9]
THL1_3807: cbb3-type cytochrome c oxidase subunit I [K00404; EC 7.1.1.9]
THL1_3808: cbb3-type cytochrome c oxidase subunit II [K00405]
THL1_3809: cytochrome oxidase [K00407]
THL1_3810: cytochrome Cbb3 [K00406]
THL1_3811: cbb3-type cytochrome c oxidase subunit I [K00404; EC 7.1.1.9]
THL1_3812: cbb3-type cytochrome c oxidase subunit II [K00405]
THL1_3813: cytochrome oxidase [K00407]
THL1_3814: cytochrome Cbb3 [K00406]
THL1_50: cytochrome c oxidase polypeptide II [K02275; EC 7.1.1.9]
THL1_51: cytochrome oxidase subunit I [K02274; EC 7.1.1.9]
THL1_52: cysteine synthase [K02258]
THL1_53: MFS transporter [K02276; EC 7.1.1.9]
THL1_5512: polyphosphate kinase [K00937; EC 2.7.4.1]
THL1_57: hypothetical protein [K02259; EC 1.17.99.9]
THL1_5733: ATP synthase F0F1 subunit epsilon [K02114]
THL1_5734: ATP synthase F0F1 subunit beta [K02112; EC 7.1.2.2, 7.2.2.1]
THL1_5735: ATP F0F1 synthase subunit gamma [K02115]
THL1_5736: ATP F0F1 synthase subunit alpha [K02111; EC 7.1.2.2, 7.2.2.1]
THL1_5737: ATP synthase F0F1 subunit delta [K02113]
THL1_5738: ATP synthase subunit B [K02109]
THL1_5739: F0F1 ATP synthase subunit C [K02110]
THL1_5740: ATP synthase F0F1 subunit A [K02108]
THL1_58: protoheme IX farnesyltransferase [K02257; EC 2.5.1.141]
THL1_644: cytochrome c2 [K08738]
THL1_812: inorganic pyrophosphatase [K01507; EC 3.6.1.1]
THL1_932: cytochrome D ubiquinol oxidase subunit I [K00425; EC 7.1.1.7]
THL1_933: ubiquinol oxidase subunit II [K00426; EC 7.1.1.7]
THL1_938: cbb3-type cytochrome c oxidase subunit I [K00404; EC 7.1.1.9]

[Compounds on the reference map, across all species]
H2O; ATP; NAD+; NADH; Oxygen; ADP; Orthophosphate; Diphosphate; Succinate; H+; Fumarate; Triphosphate

[Modules complete in this genome]
Cytochrome c oxidase, cbb3-type (M00156)
NADH:quinone oxidoreductase, prokaryotes (M00144)
Succinate dehydrogenase, prokaryotes (M00149)
Cytochrome bc1 complex respiratory unit (M00151)
Cytochrome c oxidase, prokaryotes (M00155)
F-type ATPase, prokaryotes and chloroplasts (M00157)
